AGORA2 Helicobacter pylori SouthAfrica7: Tetrahydrobiopterin metabolism
Organism: Helicobacter pylori SouthAfrica7
3 reactions and 3 genes.
Reactions are grouped by the subsystem they have in other AGORA2 strains.

- 6,7-dihydrobiopterin + H+ + NADH => NAD+ + 5,6,7,8-tetrahydrobiopterin in the cytoplasm. 6, 7-Dihydropteridine Reductase (EC 1.5.1.34), encoded by HPSA_RS04610 or HPSA_RS02945.
- GTP + H2O => 7,8-dihydroneopterin 3-triphosphate(4-) + Formate + H+ in the cytoplasm. GTP Cyclohydrolase I (EC 3.5.4.16), encoded by 907239.3.914_1.peg.
- 6,7-dihydrobiopterin + H+ + NADPH => NADP+ + 5,6,7,8-tetrahydrobiopterin in the cytoplasm. NADPH:6, 7-Dihydropteridine Oxidoreductase Ec:1.5.1.34, encoded by HPSA_RS04610 or HPSA_RS02945.